De Novo Triacylglycerol Biosynthesis TG(22:1(13Z)/20:4(5Z,8Z,11Z,14Z)/18:4(6Z,9Z,12Z,15Z)) (SMP0023646, PW024521)

Organism: Homo sapiens
Category: Metabolic

Summary:
A triglyceride (TG, triacylglycerol, TAG, or triacylglyceride) is an ester derived from glycerol and three fatty acids. Triglycerides are the main constituents of body fat in humans and other animals, as well as vegetable fat. They are also present in the blood to enable the bidirectional transference of adipose fat and blood glucose from the liver, and are a major component of human skin oils. (Wikipedia) De novo biosynthesis of triglycerides is also known as the phosphatidic acid pathway, and it is mainly associated with the liver and adipose tissue. All membrane-localized enzymes are coloured dark green in the image. First, dihydroxyacetone phosphate (or glycerone phosphate) from glycolysis is used by the cytosolic enzyme glycerol-3-phosphate dehydrogenase [NAD(+)] to synthesize sn-glycerol 3-phosphate. Second, the mitochondrial outer membrane enzyme glycerol-3-phosphate acyltransferase esterifies an acyl-group to the sn-1 position of sn-glycerol 3-phosphate to form 1-acyl-sn-glycerol 3-phosphate (lysophosphatidic acid or LPA). The next three steps are localized to the endoplasmic reticulum membrane. The enzyme 1-acyl-sn-glycerol-3-phosphate acyltransferase converts LPA into phosphatidic acid (1,2-diacyl-sn-glycerol 3-phosphate) by esterifying an acyl-group to the sn-2 position of the glycerol backbone. Next, magnesium-dependent phosphatidate phosphatase catalyzes the conversion of phosphatidic acid into diacylglycerol. Last, the enzyme diacylglycerol O-acyltransferase synthesizes triacylglycerol from diacylglycerol and a fatty acyl-CoA.

Steps:
1. NADH + Dihydroxyacetone phosphate + Hydrogen Ion => NAD + Glycerol 3-phosphate; enzyme: Glycerol-3-phosphate dehydrogenase [NAD(+)], cytoplasmic (GPD1)
2. Glycerol 3-phosphate + Erucoyl-CoA => Coenzyme A + LPA(22:1(13Z)/0:0); enzyme: Glycerol-3-phosphate acyltransferase 1, mitochondrial (GPAM)
3. LPA(22:1(13Z)/0:0) + Arachidonyl-CoA => Coenzyme A + PA(22:1(13Z)/20:4(5Z,8Z,11Z,14Z)); enzyme: 1-acyl-sn-glycerol-3-phosphate acyltransferase alpha (AGPAT1)
4. Water + PA(22:1(13Z)/20:4(5Z,8Z,11Z,14Z)) => DG(22:1(13Z)/20:4(5Z,8Z,11Z,14Z)/0:0) + Phosphate; enzyme: Phosphatidate phosphatase LPIN1 (LPIN1)
5. DG(22:1(13Z)/20:4(5Z,8Z,11Z,14Z)/0:0) + Stearidonoyl-CoA => Coenzyme A + TG(22:1(13Z)/20:4(5Z,8Z,11Z,14Z)/18:4(6Z,9Z,12Z,15Z)); enzyme: Diacylglycerol O-acyltransferase 1 (DGAT1)

Linked pathways:
Glycolysis via Dihydroxyacetone phosphate

Proteins:
Glycerol-3-phosphate acyltransferase 1, mitochondrial (GPAM, Q9HCL2); Glycerol-3-phosphate dehydrogenase [NAD(+)], cytoplasmic (GPD1, P21695); 1-acyl-sn-glycerol-3-phosphate acyltransferase alpha (AGPAT1, Q99943); Diacylglycerol O-acyltransferase 1 (DGAT1, O75907); Phosphatidate phosphatase LPIN1 (LPIN1, Q14693)

Metabolites:
Arachidonyl-CoA; Coenzyme A; DG(22:1(13Z)/20:4(5Z,8Z,11Z,14Z)/0:0); Dihydroxyacetone phosphate; Erucoyl-CoA; Glycerol 3-phosphate; Hydrogen Ion; LPA(22:1(13Z)/0:0); NAD; NADH; PA(22:1(13Z)/20:4(5Z,8Z,11Z,14Z)); Phosphate; Stearidonoyl-CoA; TG(22:1(13Z)/20:4(5Z,8Z,11Z,14Z)/18:4(6Z,9Z,12Z,15Z)); Water

References:
PMID 18238778, PMID 21873652, PMID 16214399, PMID 8944226, PMID 24549054, PMID 7772607, PMID 14702039, PMID 17974005